Organism: Escherichia coli
Category: Metabolite Pathway / Metabolic

Description
Phospholipids are membrane components in E. coli. The major phospholipids of E. coli are phosphatidylethanolamine, phosphatidylglycerol, and cardiolipin. All phospholipids contain sn-glycerol-3-phosphate esterified with fatty acids at the sn-1 and sn-2 positions. The reaction starts from a glycerone phosphate (dihydroxyacetone phosphate) produced in glycolysis. The glycerone phosphate is transformed into an sn-glycerol 3-phosphate (glycerol 3 phosphate) by NADPH-driven glycerol-3-phosphate dehydrogenase. sn-Glycerol 3-phosphate is transformed to a 1-acyl-sn-glycerol 3-phosphate (lysophosphatidic acid). This can be achieved by an sn-glycerol-3-phosphate acyltransferase that interacts either with a long-chain acyl-CoA or with an acyl-[acp]. The 1-acyl-sn-glycerol 3-phosphate is transformed into a 1,2-diacyl-sn-glycerol 3-phosphate (phosphatidic acid) through a 1-acylglycerol-3-phosphate O-acyltransferase. This compound is then converted into a CPD-diacylglycerol through a CTP phosphatidate cytididyltransferase. CPD-diacylglycerol can be transformed either into an L-1-phosphatidylserine or an L-1-phosphatidylglycerol-phosphate through a phosphatidylserine synthase or a phosphatidylglycerophosphate synthase, respectively. The L-1-phosphatidylserine transforms into L-1-phosphatidylethanolamine through a phosphatidylserine decarboxylase. On the other hand, L-1-phosphatidylglycerol-phosphate gets transformed into an L-1-phosphatidyl-glycerol through a phosphatidylglycerophosphatase. These 2 products combine to produce a cardiolipin and an ethanolamine. The L-1 phosphatidyl-glycerol can also interact with cardiolipin synthase resulting in a glycerol and a cardiolipin.

Reactions and transport
1. Dihydroxyacetone phosphate + Hydrogen Ion + NADPH => NADP + Glycerol 3-phosphate; catalysed by glycerol-3-phosphate dehydrogenase (aerobic) (gpsA); EC 1.1.1.94
2. Acyl carrier protein (acpP) + Glycerol 3-phosphate => Acyl carrier protein (acpP) + LPA(18:1(9Z)/0:0); catalysed by Glycerol-3-phosphate acyltransferase (plsB)
3. LPA(18:1(9Z)/0:0) + Stearoyl-CoA => Coenzyme A + DG(19:1(9Z)/18:1(9Z)/0:0); catalysed by 1-acyl-sn-glycerol-3-phosphate acyltransferase (plsC)
4. Cytidine triphosphate + Hydrogen Ion + DG(19:1(9Z)/18:1(9Z)/0:0) => CDP-DG(19:1(9Z)/18:1(9Z)) + Pyrophosphate; catalysed by Phosphatidate cytidylyltransferase (cdsA)
5. CDP-DG(19:1(9Z)/18:1(9Z)) + Glycerol 3-phosphate => Cytidine monophosphate + Hydrogen Ion + PGP(18:1(9Z)/18:1(9Z)); catalysed by CDP-diacylglycerol--glycerol-3-phosphate 3-phosphatidyltransferase (pgsA)
6. CDP-DG(19:1(9Z)/18:1(9Z)) + L-Serine => Cytidine monophosphate + Hydrogen Ion + PS(19:iso/18:1(9Z)); catalysed by CDP-diacylglycerol--serine O-phosphatidyltransferase (pssA)
7. Acyl carrier protein (acpP) + LPA(18:1(9Z)/0:0) => Acyl carrier protein (acpP) + DG(19:1(9Z)/18:1(9Z)/0:0); catalysed by 1-acyl-sn-glycerol-3-phosphate acyltransferase (plsC)
8. Octadecenoyl-CoA (N-C18:1CoA) + Glycerol 3-phosphate => Coenzyme A + LPA(18:1(9Z)/0:0); catalysed by Glycerol-3-phosphate acyltransferase (plsB)
9. Hydrogen Ion + PS(15:0/19:iso) => Carbon dioxide + PE(15:0/18:1(9Z)); catalysed by Phosphatidylserine decarboxylase proenzyme (psd)
10. Water + PGP(16:0/16:0) => PG(16:0/16:0) + Phosphate; catalysed by phosphatidylglycerophosphatase (pgpB, pgpA)
11. PG(16:0/16:0) + PE(18:1(9Z)/15:0) => Ethanolamine + CL(15:0cyclo/16:0/18:1(9Z)/16:0); catalysed by cardiolipin synthase c (clsC)
12. Hydrogen Ion + PS(18:1(11Z)/16:0) => Carbon dioxide + PE(18:1(11Z)/16:0); catalysed by Phosphatidylserine decarboxylase proenzyme (psd)

Linked pathways
glycolysis and pyruvate dehydrogenase (SMP00807)

Proteins
1-acyl-sn-glycerol-3-phosphate acyltransferase (plsC, P26647); Glycerol-3-phosphate dehydrogenase [NAD(P)+] (gpsA, P0A6S7); Phosphatidylglycerophosphatase A (pgpA, P18200); CDP-diacylglycerol--serine O-phosphatidyltransferase (pssA, P23830); Acyl carrier protein (acpP, P0A6A8); Glycerol-3-phosphate acyltransferase (plsB, P0A7A7); CDP-diacylglycerol--glycerol-3-phosphate 3-phosphatidyltransferase (pgsA, P0ABF8); cardiolipin synthase c (clsC, P75919); Phosphatidate cytidylyltransferase (cdsA, P0ABG1); Phosphatidylserine decarboxylase proenzyme (psd, P0A8K1); Phosphatidylglycerophosphatase B (pgpB, P0A924)

Metabolites
CDP-DG(19:1(9Z)/18:1(9Z)); CL(15:0cyclo/16:0/18:1(9Z)/16:0); Carbon dioxide; Coenzyme A; Cytidine monophosphate; Cytidine triphosphate; DG(19:1(9Z)/18:1(9Z)/0:0); Dihydroxyacetone phosphate; Ethanolamine; Glycerol 3-phosphate; Hydrogen Ion; L-Serine; LPA(18:1(9Z)/0:0); NADP; NADPH; Octadecenoyl-CoA (N-C18:1CoA); PE(15:0/18:1(9Z)); PE(18:1(11Z)/16:0); PE(18:1(9Z)/15:0); PG(16:0/16:0); PGP(16:0/16:0); PGP(18:1(9Z)/18:1(9Z)); PS(15:0/19:iso); PS(18:1(11Z)/16:0); PS(19:iso/18:1(9Z)); Phosphate; Pyrophosphate; Stearoyl-CoA; Water

References
PMID 26443744, PMID 8041620, PMID 9278503, PMID 16738553, PMID 10074094, PMID 6251087, PMID 6997313, PMID 1557036, PMID 2995358, PMID 2002065, PMID 9205837, PMID 3042771, PMID 7610040, PMID 3003065, PMID 8195097, PMID 9097040, PMID 2846511, PMID 8940025

Pathway: Phospholipid Biosynthesis CL(15:0cycw5/16:0/18:1(9Z)/16:0) (SMP0001128, PW001112)